A KEGG organism pathway
Organism: Desulfovibrio sp. 86 (Prokaryotes > Bacteria > Thermodesulfobacteriota > Desulfovibrio)
Derived from the reference map by orthology, which does not show that the pathway is active here.
Only part of this genome's gene assignments is listed here.

## Reactions
Phenol => 4-Hydroxybenzoate. 4-Hydroxybenzoate <=> Phenol + CO2 (R01238, EC 4.1.1.61). Catalysed by flavin prenyltransferase: vdcB (DESU86_1793).

This pathway is Degradation of aromatic compounds - Desulfovibrio sp. 86.
KEGG pathway delf01220
Class: Pathway map

Microorganisms are known to be capable of degrading diverse chemical substances including man-made chemicals in the environment that are mostly aromatic compounds. This diagram illustrates combination patterns of reaction modules for biodegradation of aromatic compounds, consisting of three main types of ring dihydroxylation modules, followed by meta- or ortho-cleavage modules, together with an optional preprocessing module for converting methyl group to carboxyl group on the aromatic ring.
